One subsystem of alpha_day_rs (Subasree514/Flux_Simulations), a genome-scale metabolic model of an organism or community that the file does not name: 9 reactions.

- GSH + S-sulfanylglutathione ⇌ OXIDIZED-GLUTATHIONE + H+ + H2S in the mitochondrion. h2s:gthox,Mitochondrial, no gene assigned.
- L-Cysteine + Hydrogen Cyanide ⇌ H+ + L-3-Cyanoalanine + H2S in the mitochondrion. Bifunctional L-3-cyanoalanine synthase,Mitochondrial (EC 4.4.1.9), no gene assigned.
- H2S ⇌ H+ + Hydrosulfide in the mitochondrion. Hydrogen sulfide dissociation,Mitochondrial, no gene assigned.
- Hydrosulfide ⇌ H+ + Sulfide in the mitochondrion. Sulfide from hydrogen sulfide,Mitochondrial, no gene assigned.
- H2S + O-Acetyl-L-serine ⇌ Acetate + L-Cysteine + H+ in the mitochondrion. Cysteine synthase,Mitochondrial (EC 2.5.1.47), no gene assigned.
- H2O + Cysteine D → NH3 + Pyruvate + H2S in the mitochondrion. Bifunctional D-cysteine desulfhydrase, Mitochondrial (EC 4.4.1.15), no gene assigned.
- L-Cysteine + Hydrogen Cyanide ⇌ H2S + H+ + L-3-Cyanoalanine in the cytoplasm. Cysteine synthase,Cytoplasmic (EC 4.4.1.9), no gene assigned.
- H2S + H+ + Sulfite ⇌ H2 + Thiosulfate in the cytoplasm. RS_198, no gene assigned.
- H2O + Thiosulfate → H2S + H+ + Sulfate in the cytoplasm. Spontaneous reaction, no gene assigned.

Subsystem: RSS